Cardiolipin Biosynthesis CL(a-13:0/i-24:0/a-13:0/i-12:0) (SMP0048824, PW049732)

Organism: Homo sapiens
Category: Disease

Description:
Cardiolipin (CL) is an important component of the inner mitochondrial membrane where it constitutes about 20% of the total lipid composition. It is essential for the optimal function of numerous enzymes that are involved in mitochondrial energy metabolism. (Wikipedia) Cardiolipin biosynthesis occurs mainly in the mitochondria, but there also exists an alternative synthesis route for CDP-diacylglycerol that takes place in the endoplasmic reticulum. This second route may supplement this pathway. All membrane-localized enzymes are coloured dark green in the image. First, dihydroxyacetone phosphate (or glycerone phosphate) from glycolysis is used by the cytosolic enzyme glycerol-3-phosphate dehydrogenase [NAD(+)] to synthesize sn-glycerol 3-phosphate. Second, the mitochondrial outer membrane enzyme glycerol-3-phosphate acyltransferase esterifies an acyl-group to the sn-1 position of sn-glycerol 3-phosphate to form 1-acyl-sn-glycerol 3-phosphate (lysophosphatidic acid or LPA). Third, the enzyme 1-acyl-sn-glycerol-3-phosphate acyltransferase converts LPA into phosphatidic acid (PA or 1,2-diacyl-sn-glycerol 3-phosphate) by esterifying an acyl-group to the sn-2 position of the glycerol backbone. PA is then transferred to the inner mitochondrial membrane to continue cardiolipin synthesis. Fourth, magnesium-dependent phosphatidate cytidylyltransferase catalyzes the conversion of PA into CDP-diacylglycerol. Fifth, CDP-diacylglycerol--glycerol-3-phosphate 3-phosphatidyltransferase synthesizes phosphatidylglycerophosphate (PGP). Sixth, phosphatidylglycerophosphatase and protein-tyrosine phosphatase dephosphorylates PGP to form phosphatidylglycerol (PG). Last, cardiolipin synthase catalyzes the synthesis of cardiolipin by transferring a phosphatidyl group from a second CDP-diacylglycerol to PG. It requires a divalent metal cation cofactor. Newly synthesized cardiolipins undergo remodeling, a process carried out by the enzyme tafazzin. A mutated tafazzin gene disrupts this post-synthetic remodeling and causes Barth syndrome (BTHS), an X-linked human disease (PMID: 16973164). BTHS patients seem to lack acyl specificity and consequently, many potential cardiolipin species can exist (PMID: 16226238).

Reactions and transport:
1. NADH + Dihydroxyacetone phosphate + Hydrogen Ion => NAD + Glycerol 3-phosphate; catalysed by Glycerol-3-phosphate dehydrogenase [NAD(+)], cytoplasmic (GPD1)
2. Anteisotridecanoyl-CoA + Glycerol 3-phosphate => Coenzyme A + LPA(a-13:0/0:0); catalysed by Glycerol-3-phosphate acyltransferase 1, mitochondrial (GPAM)
3. Isotetracosanoyl-CoA + LPA(a-13:0/0:0) => Coenzyme A + PA(a-13:0/i-24:0); catalysed by 1-acyl-sn-glycerol-3-phosphate acyltransferase epsilon (AGPAT5)
4. PA(a-13:0/i-24:0) + Cytidine triphosphate => CDP-DG(a-13:0/i-24:0) + Pyrophosphate; catalysed by Phosphatidate cytidylyltransferase 2 (CDS2); EC 2.7.7.41
5. CDP-DG(a-13:0/i-24:0) + Glycerol 3-phosphate => Cytidine monophosphate + PGP(a-13:0/i-24:0); catalysed by CDP-diacylglycerol--glycerol-3-phosphate 3-phosphatidyltransferase, mitochondrial (PGS1); EC 2.7.8.5
6. Water + PGP(a-13:0/i-24:0) => PG(a-13:0/i-24:0) + Phosphate; catalysed by Phosphatidylglycerophosphatase and protein-tyrosine phosphatase 1 (PTPMT1)
7. CDP-DG(a-13:0/i-12:0) + PG(a-13:0/i-24:0) => Cytidine monophosphate + CL(a-13:0/i-24:0/a-13:0/i-12:0); catalysed by Cardiolipin synthase (CRLS1)

Linked pathways:
Glycolysis via Dihydroxyacetone phosphate

Proteins:
Phosphatidate cytidylyltransferase 2 (CDS2, O95674); Cardiolipin synthase (CRLS1, Q9UJA2); CDP-diacylglycerol--glycerol-3-phosphate 3-phosphatidyltransferase, mitochondrial (PGS1, Q32NB8); Glycerol-3-phosphate acyltransferase 1, mitochondrial (GPAM, Q9HCL2); Glycerol-3-phosphate dehydrogenase [NAD(+)], cytoplasmic (GPD1, P21695); Phosphatidylglycerophosphatase and protein-tyrosine phosphatase 1 (PTPMT1, Q8WUK0); 1-acyl-sn-glycerol-3-phosphate acyltransferase epsilon (AGPAT5, Q9NUQ2)

Metabolites:
Anteisotridecanoyl-CoA; CDP-DG(a-13:0/i-12:0); CDP-DG(a-13:0/i-24:0); CL(a-13:0/i-24:0/a-13:0/i-12:0); Coenzyme A; Cytidine monophosphate; Cytidine triphosphate; Dihydroxyacetone phosphate; Glycerol 3-phosphate; Hydrogen Ion; Isotetracosanoyl-CoA; LPA(a-13:0/0:0); NAD; NADH; PA(a-13:0/i-24:0); PG(a-13:0/i-24:0); PGP(a-13:0/i-24:0); Phosphate; Pyrophosphate; Water

References:
PMID 16678169, PMID 21173190, PMID 22409430, PMID 18238778, PMID 16460752, PMID 24549054, PMID 7772607, PMID 14702039, PMID 17974005